AGORA2 Escherichia coli O26 H11 str CFSAN001629: Reactions with no subsystem
Organism: Escherichia coli O26 H11 str CFSAN001629
36 reactions and 11 genes.

1. ATP synthase (four protons for one ATP), periplasmatic
   ADP [cytosol] + 4 H+ [periplasm] + phosphate [cytosol] -> ATP [cytosol] + H2O [cytosol] + 3 H+ [cytosol]

2. cytochrome oxidase bd (ubiquinol-8: 2 protons), periplasmatic
   2 H+ [cytosol] + 0.5 O2 [cytosol] + Ubiquinol-8 [cytosol] -> H2O [cytosol] + 2 H+ [periplasm] + Ubiquinone-8 [cytosol]

3. formate dehydrogenase (quinone-8: 2 protons), periplasmatic
   Formate [cytosol] + 3 H+ [cytosol] + Ubiquinone-8 [cytosol] -> CO2 [cytosol] + 2 H+ [periplasm] + Ubiquinol-8 [cytosol]

4. FMNH2-dependent monooxygenase, EC 1.14.14.5
   Reduced FMN + Isethionic acid + O2 -> FMN + glycolaldehyde + H2O + H+ + Sulfite  (cytosol)
   Genes: CFSAN001629_RS08355

5. FMNH2-dependent monooxygenase (methanesulfonate), EC 1.14.14.34, 1.14.14.5, 1.14.14.
   Reduced FMN + methanesulfonate + O2 -> formaldehyde + FMN + H2O + H+ + Sulfite  (cytosol)
   Genes: CFSAN001629_RS08355

6. FMNH2-dependent monooxygenase (ethanesulfonate)
   ethanesulfonate + Reduced FMN + O2 -> Acetaldehyde + FMN + H2O + H+ + Sulfite  (cytosol)
   Genes: CFSAN001629_RS08355

7. FMNH2-dependent monooxygenase (butanesulfonate), EC 1.14.14.5
   butanesulfonate + Reduced FMN + O2 -> Butanal + FMN + H2O + H+ + Sulfite  (cytosol)
   Genes: CFSAN001629_RS08355

8. FMN-dependent monooxygenase (hexanesulfonate)
   Reduced FMN + hexanesulfonate + O2 -> FMN + H2O + H+ + hexanal + Sulfite  (cytosol)
   Genes: CFSAN001629_RS08355

9. FMNH2-dependent monooxygenase (sulfoacetate)
   Reduced FMN + O2 + sulfoacetate -> FMN + glyoxylate + H2O + H+ + Sulfite  (cytosol)
   Genes: CFSAN001629_RS08355

10. frdo, EC 1.18.1.2
   Reduced ferredoxin + NADP+ -> Oxidized ferredoxin + H+ + NADPH  (cytosol)
   Genes: CFSAN001629_RS03295

11. hydrogen:ferredoxin oxidoreductase, EC 1.12.7.2
   Reduced ferredoxin -> Oxidized ferredoxin + Hydrogen  (cytosol)

12. hydrogenase (ubiquinone-8: 2 protons), periplasmatic
   Hydrogen [cytosol] + 2 H+ [cytosol] + Ubiquinone-8 [cytosol] -> 2 H+ [periplasm] + Ubiquinol-8 [cytosol]

13. Hydrogenase (menaquinone8: 2 protons), periplasmatic
   Hydrogen [cytosol] + 2 H+ [cytosol] + Menaquinone 8 [cytosol] -> 2 H+ [periplasm] + Menaquinol 8 [cytosol]

14. Cytochrome oxidase, proton pump (Menaquinol), periplasmatic
   4 H+ [cytosol] + Menaquinol 8 [cytosol] + 0.5 O2 [cytosol] -> H2O [cytosol] + 4 H+ [periplasm] + Menaquinone 8 [cytosol]

15. NADH dehydrogenase (menaquinone-8 & 0 protons), EC 1.6.5.3
   H+ + Menaquinone 8 + NADH -> Menaquinol 8 + NAD+  (cytosol)
   Genes: CFSAN001629_RS15785

16. cytochrome oxidase bd (menaquinol-8: 2 protons), periplasmatic
   2 H+ [cytosol] + Menaquinol 8 [cytosol] + 0.5 O2 [cytosol] -> H2O [cytosol] + 2 H+ [periplasm] + Menaquinone 8 [cytosol]

17. bio1
   0.0079397 10-Formyltetrahydrofolate + 0.0079397 2-Demethylmenaquinone 8 + 0.0079397 5-Methyltetrahydrofolate + 0.0079397 acyl carrier protein + 0.0018061 Peptidoglycan polymer (n subunits) + 0.0079397 Adenosylcobalamin + 0.26756 L-alanine + 0.0079397 S-Adenosyl-L-methionine + 0.1934 L-arginine + 0.14833 L-asparagine + 0.14833 L-aspartate + 41.2914 ATP + 0.0079397 calcium(2+) + 0.0079397 Chloride + 0.0085871 cardiolipin (tetraoctadecanoyl, n-C18:0) + 0.0085871 cardiolipin (14-methyl-hexadecanoyl, anteiso-C17) + 0.0085871 cardiolipin (15-methyl-hexadecanoyl, iso-C17) + 0.0079397 CoA + 0.0079397 Co2+ + 0.025039 core oligosaccharide lipid A + 0.026124 CTP + 0.0079397 Cu2+ + 0.056954 L-cysteine + 0.013302 dATP + 0.013571 dCTP + 0.013571 dGTP + DNA replication + 0.02504 dTDP-L-rhamnose + 0.013302 dTTP + 0.0079397 FAD + 0.0079397 Fe2+ + 0.0079397 Fe3+ + 0.261 L-glutamine + 0.261 L-glutamate + 0.40933 Glycine + 0.0079397 Reduced glutathione + 0.042403 GTP + 41.257 H+ + 0.081948 L-histidine + 0.27043 L-isoleucine + 0.0079397 potassium + 0.02504 KDO(2)-lipid IV(A) with laurate + 0.34746 L-leucine + 0.3237 L-lysine + 0.1135 L-methionine + 0.0079397 magnesium + 0.0079397 Mn2+ + 0.0079397 Menaquinone 8 + 0.0079397 NAD+ + 0.0079397 NADP+ + 0.0085871 phosphatidylethanolamine (dioctadecanoyl, n-C18:0) + 0.0085871 Phosphatidylethanolamine (14-methyl-hexadecanoyl, anteiso-C17) + 0.0085871 Phosphatidylethanolamine (15-methyl-hexadecanoyl, iso-C17) + 0.0085871 Phosphatidylglycerol (dioctadecanoyl, n-C18:0) + 0.0085871 Phosphatidylglycerol (14-methyl-hexadecanoyl, anteiso-C17) + 0.0085871 Phosphatidylglycerol (15-methyl-hexadecanoyl, iso-C17) + 0.17619 L-phenylalanine + 0.0079397 Protoheme + 0.16103 L-proline + Protein biosynthesis + 0.0079397 Putrescine + 0.0079397 Pyridoxal 5-phosphate + 0.0079397 Ubiquinone-8 + 0.0079397 Riboflavin + RNA transcription + 0.21675 L-serine + 0.0079397 Siroheme + 0.0079397 sulfate + 0.0079397 Spermidine + 0.0079397 5,6,7,8-Tetrahydrofolate + 0.0079397 Thiamine diphosphate + 0.18684 L-threonine + 0.054496 L-tryptophan + 0.11104 L-tyrosine + 0.0018061 Undecaprenyl diphosphate + 0.028225 UTP + 0.30772 L-valine + 0.0079397 Zinc -> 0.0072242 Peptidoglycan polymer (n-1 subunits) + 41.257 ADP + 0.0079397 apoprotein + Produced biomass + 0.0079397 Cobinamide + 0.0079397 5,6-Dimethylbenzimidazole + 45.354 H2O + 41.2491 phosphate + 0.18489 Diphosphate  (cytosol)

18. Dimethyl sulfoxide reductase (Menaquinol 8), EC 1.8.5.3
   Dimethyl sulfoxide + Menaquinol 8 -> Dimethyl sulfide + H2O + Menaquinone 8  (cytosol)
   Genes: CFSAN001629_RS15195 and CFSAN001629_RS15200 and CFSAN001629_RS15190

19. Dimethyl sulfoxide reductase (Menaquinol), periplasmatic
   Dimethyl sulfoxide [periplasm] + Menaquinol 8 [cytosol] -> Dimethyl sulfide [periplasm] + H2O [periplasm] + Menaquinone 8 [cytosol]

20. Ammonia-forming cytochrome c nitrite reductase, periplasmic (Menaquinol), periplasmatic
   2 H+ [periplasm] + 3 Menaquinol 8 [cytosol] + Nitrite [periplasm] -> 2 H2O [periplasm] + 3 Menaquinone 8 [cytosol] + Ammonium [periplasm]

21. Nitrate reductase (Menaquinol-8), periplasmatic
   2 H+ [cytosol] + Menaquinol 8 [cytosol] + Nitrate [cytosol] -> H2O [cytosol] + 2 H+ [periplasm] + Menaquinone 8 [cytosol] + Nitrite [cytosol]

22. Cytochrome c nitrite reductase, EC 1.7.2.2
   6 Ferricytochrome c + 2 H2O + Ammonium <-> 6 Ferrocytochrome C + 8 H+ + Nitrite  (cytosol)
   Genes: CFSAN001629_RS11730

23. Respiratory nitrate reductase, periplasmic (Menaquinol), periplasmatic
   Menaquinol 8 [cytosol] + Nitrate [periplasm] -> H2O [periplasm] + Menaquinone 8 [cytosol] + Nitrite [periplasm]

24. Ammonia-forming cytochrome c nitrite reductase, periplasmic (Ubiquinol), periplasmatic
   2 H+ [periplasm] + Nitrite [periplasm] + 3 Ubiquinol-8 [cytosol] -> 2 H2O [periplasm] + Ammonium [periplasm] + 3 Ubiquinone-8 [cytosol]

25. Trimethylamine N-oxide reductase (menaquinol 8), EC 1.6.6.9
   H+ + Menaquinol 8 + Trimethylamine N-oxide -> H2O + Menaquinone 8 + trimethylamine  (cytosol)
   Genes: CFSAN001629_RS15195 and CFSAN001629_RS15190 and CFSAN001629_RS15200

26. Trimethylamine N-oxide reductase menaquinol 8 (extracellular) irreversible, periplasmatic
   H+ [periplasm] + Menaquinol 8 [cytosol] + Trimethylamine N-oxide [periplasm] -> H2O [periplasm] + Menaquinone 8 [cytosol] + trimethylamine [periplasm]

27. Trimethylamine N-oxide reductase demethylmenaquinol 8 (extracellular), periplasmatic
   2-Demethylmenaquinol 8 [cytosol] + H+ [periplasm] + Trimethylamine N-oxide [periplasm] <-> 2-Demethylmenaquinone 8 [cytosol] + H2O [periplasm] + trimethylamine [periplasm]

28. Hydrogenase (Demethylmenaquinone-8: 2 protons), EC 1.12.99.6
   2-Demethylmenaquinone 8 + Hydrogen -> 2-Demethylmenaquinol 8  (cytosol)
   Genes: (CFSAN001629_RS08640 or CFSAN001629_RS25875) and (CFSAN001629_RS08635 or CFSAN001629_RS25860)

29. Dimethyl sulfoxide reductase (Demethylmenaquinol 8), EC 1.8.5.3
   2-Demethylmenaquinol 8 + Dimethyl sulfoxide -> 2-Demethylmenaquinone 8 + Dimethyl sulfide + H2O  (cytosol)
   Genes: CFSAN001629_RS15195 and CFSAN001629_RS15190 and CFSAN001629_RS15200

30. NADH dehydrogenase (demethylmenaquinone-8 & 0 protons), EC 1.6.5.3
   2-Demethylmenaquinone 8 + H+ + NADH -> 2-Demethylmenaquinol 8 + NAD+  (cytosol)
   Genes: CFSAN001629_RS15785

31. Dimethyl sulfoxide reductase (2-demethylmenaquinone), periplasmatic
   2-Demethylmenaquinol 8 [cytosol] + Dimethyl sulfoxide [periplasm] -> 2-Demethylmenaquinone 8 [cytosol] + Dimethyl sulfide [periplasm] + H2O [periplasm]

32. Trimethylamine N-oxide reductase (demethylmenaquinol 8), EC 1.6.6.9
   2-Demethylmenaquinol 8 + H+ + Trimethylamine N-oxide -> 2-Demethylmenaquinone 8 + H2O + trimethylamine  (cytosol)
   Genes: CFSAN001629_RS15190 and CFSAN001629_RS15200 and CFSAN001629_RS15195

33. NADH dehydrogenase (ubiquinone-8 ), EC 1.6.5.3
   H+ + NADH + Ubiquinone-8 -> NAD+ + Ubiquinol-8  (cytosol)
   Genes: CFSAN001629_RS15785

34. NADH dehydrogenase (ubiquinone-8 & 3.5 protons), periplasmatic
   4.5 H+ [cytosol] + NADH [cytosol] + Ubiquinone-8 [cytosol] -> 3.5 H+ [periplasm] + NAD+ [cytosol] + Ubiquinol-8 [cytosol]

35. Nitrate reductase (Ubiquinol-8), periplasmatic
   2 H+ [cytosol] + Nitrate [cytosol] + Ubiquinol-8 [cytosol] -> H2O [cytosol] + 2 H+ [periplasm] + Nitrite [cytosol] + Ubiquinone-8 [cytosol]

36. Respiratory nitrate reductase, periplasmic (Ubiquinol), periplasmatic
   Nitrate [periplasm] + Ubiquinol-8 [cytosol] -> H2O [periplasm] + Nitrite [periplasm] + Ubiquinone-8 [cytosol]